One subsystem of AGORA2 Streptococcus pneumoniae BS455, a genome-scale metabolic model of Streptococcus pneumoniae BS455, version 2.01: 4 reactions and 4 genes.

1. Adenine Phosphoribosyltransferase, EC 2.4.2.7, 2.4.2.8
   Adenine + 5-Phospho-alpha-D-ribose 1-diphosphate => AMP + Diphosphate  (cytosol)
   Genes: CGSSPBS455_RS19720
   Rhea 16612; KEGG R00190; MetaNetX MNXR95482

2. Guanine Phosphoribosyltransferase, EC 2.4.2.22, 2.4.2.7, 2.4.2.8
   Guanine + 5-Phospho-alpha-D-ribose 1-diphosphate => GMP + Diphosphate  (cytosol)
   Genes: CGSSPBS455_RS17575
   Rhea 25427; KEGG R01229; MetaNetX MNXR100409

3. Hypoxanthine Phosphoribosyltransferase (Hypoxanthine), EC 2.4.2.8
   Hypoxanthine + 5-Phospho-alpha-D-ribose 1-diphosphate => IMP + Diphosphate  (cytosol)
   Genes: CGSSPBS455_RS17575
   Rhea 17976; KEGG R01132; MetaNetX MNXR100752

4. uracil phosphoribosyltransferase, EC 2.4.2.9
   5-Phospho-alpha-D-ribose 1-diphosphate + uracil => Diphosphate + UMP  (cytosol)
   Genes: CGSSPBS455_RS15485 and (CGSSPBS455_RS15485 or CGSSPBS455_RS21925)
   KEGG R00966; MetaNetX MNXR105142

Genes: CGSSPBS455_RS19720, CGSSPBS455_RS17575, CGSSPBS455_RS15485, CGSSPBS455_RS21925

Subsystem: Nucleotide salvage pathway